# Cardiolipin Biosynthesis CL(a-13:0/i-20:0/i-19:0/i-12:0)[rac] (SMP0477465, PW499024)

Organism: Homo sapiens
Category: Metabolite Pathway / Metabolic

## Summary
Cardiolipin (CL) is an important component of the inner mitochondrial membrane where it constitutes about 20% of the total lipid composition. It is essential for the optimal function of numerous enzymes that are involved in mitochondrial energy metabolism (Wikipedia). Cardiolipin biosynthesis occurs mainly in the mitochondria, but there also exists an alternative synthesis route for CDP-diacylglycerol that takes place in the endoplasmic reticulum. This second route may supplement this pathway. All membrane-localized enzymes are coloured dark green in the image. First, dihydroxyacetone phosphate (or glycerone phosphate) from glycolysis is used by the cytosolic enzyme glycerol-3-phosphate dehydrogenase [NAD(+)] to synthesize sn-glycerol 3-phosphate. Second, the mitochondrial outer membrane enzyme glycerol-3-phosphate acyltransferase esterifies an acyl-group to the sn-1 position of sn-glycerol 3-phosphate to form 1-acyl-sn-glycerol 3-phosphate (lysophosphatidic acid or LPA). Third, the enzyme 1-acyl-sn-glycerol-3-phosphate acyltransferase converts LPA into phosphatidic acid (PA or 1,2-diacyl-sn-glycerol 3-phosphate) by esterifying an acyl-group to the sn-2 position of the glycerol backbone. PA is then transferred to the inner mitochondrial membrane to continue cardiolipin synthesis. Fourth, magnesium-dependent phosphatidate cytidylyltransferase catalyzes the conversion of PA into CDP-diacylglycerol. Fifth, CDP-diacylglycerol--glycerol-3-phosphate 3-phosphatidyltransferase synthesizes phosphatidylglycerophosphate (PGP). Sixth, phosphatidylglycerophosphatase and protein-tyrosine phosphatase dephosphorylates PGP to form phosphatidylglycerol (PG). Last, cardiolipin synthase catalyzes the synthesis of cardiolipin by transferring a phosphatidyl group from a second CDP-diacylglycerol to PG. It requires a divalent metal cation cofactor.

## Reactions among these elements
1. Dihydroxyacetone phosphate + NADH => Glycerol 3-phosphate + NAD; enzyme: Glycerol-3-phosphate dehydrogenase [NAD(+)], cytoplasmic (GPD1)
2. Anteisotridecanoyl-CoA + Glycerol 3-phosphate => Coenzyme A + LysoPA(a-13:0/0:0); enzyme: Glycerol-3-phosphate acyltransferase (GPAM)
3. LysoPA(a-13:0/0:0) + Isoeicosanoyl-CoA => PA(a-13:0/i-20:0) + Coenzyme A; enzyme: 1-Acyl-sn-glycerol-3-phosphate acyltransferase epsilon (AGPAT5)
4. Cytidine triphosphate + PA(a-13:0/i-20:0) => Pyrophosphate + CDP-DG(a-13:0/i-20:0); enzyme: Phosphatidate cytidylyltransferase 2 (CDS2)
5. CDP-DG(a-13:0/i-20:0) + Glycerol 3-phosphate => PGP(a-13:0/i-20:0) + Cytidine monophosphate; enzyme: CDP-diacylglycerol--glycerol-3-phosphate 3-phosphatidyltransferase, mitochondrial (PGS1)

## Proteins
Glycerol-3-phosphate dehydrogenase [NAD(+)], cytoplasmic (GPD1, P21695); 1-Acyl-sn-glycerol-3-phosphate acyltransferase epsilon (AGPAT5, Q9NUQ2); Phosphatidate cytidylyltransferase 2 (CDS2, O95674); CDP-diacylglycerol--glycerol-3-phosphate 3-phosphatidyltransferase, mitochondrial (PGS1, Q32NB8); Phosphatidylglycerophosphatase and protein-tyrosine phosphatase 1 (PTPMT1, Q8WUK0); Cardiolipin synthase (CRLS1, Q9UJA2); Glycerol-3-phosphate acyltransferase

## Genes in the diagram
GPAM

## Metabolites
Anteisotridecanoyl-CoA; CDP-DG(a-13:0/i-20:0); CDP-DG(i-19:0/i-12:0); Coenzyme A; Cytidine monophosphate; Cytidine triphosphate; Dihydroxyacetone phosphate; Glycerol 3-phosphate; Hydrogen Ion; Isoeicosanoyl-CoA; LysoPA(a-13:0/0:0); NAD; NADH; PA(a-13:0/i-20:0); PG(16:0/16:0); PGP(a-13:0/i-20:0); Phosphate; Pyrophosphate; Water

## References
PMID 16678169, PMID 21173190, PMID 22409430, PMID 24549054, PMID 7772607, PMID 14702039, PMID 17974005